Glycine and Serine Metabolism in Clostridium celatum DSM 1785
Subsystem of EMBL GEMs Clostridium celatum DSM 1785, a genome-scale metabolic model of Clostridium celatum DSM 1785. It holds 5 reactions and 7 genes.
The model file names no subsystems; reactions are grouped by the subsystem or pathway that their identifiers have in BiGG, VMH, KEGG or MetaCyc, so a group may be only a fragment of its pathway.

- 3-Phospho-D-glycerate + NAD+ => 3-Phosphohydroxypyruvate + H+ + NADH in the cytosol. Phosphoglycerate dehydrogenase (EC 1.1.1.95), encoded by WP_005210261.1.
- 3-Phosphohydroxypyruvate + L-Glutamate => 2-Oxoglutarate + O-Phospho-L-serine in the cytosol. Phosphoserine transaminase (EC 2.6.1.52), encoded by WP_005210260.1.
- H2O + O-Phospho-L-serine => Phosphate + L-Serine in the cytosol. Phosphoserine phosphatase (L-serine) (EC 3.1.3.3), encoded by WP_005213910.1 or WP_005214212.1 or WP_040418449.1.
- L-Serine + 5,6,7,8-Tetrahydrofolate <=> Glycine + H2O + 5,10-Methylenetetrahydrofolate in the cytosol. Glycine hydroxymethyltransferase, reversible (EC 2.1.2.1), encoded by WP_005214031.1.
- L-Serine => Ammonium + Pyruvate in the cytosol. L-serine deaminase (EC 4.3.1.19), encoded by WP_051040720.1.

Genes: WP_005214031.1, WP_005210261.1, WP_005210260.1, WP_005213910.1, WP_005214212.1, WP_040418449.1, WP_051040720.1